GCF_002814255.1 (pascalaldo/bigg_models_data): Transport, Inner Membrane
Organism: an organism or community that the file does not name
56 reactions and 60 genes.
The model file names no subsystems; reactions are grouped by the subsystem or pathway that their identifiers have in BiGG, VMH, KEGG or MetaCyc, so a group may be only a fragment of its pathway.

- 1,2-Diacyl-sn-glycerol (dihexadecanoyl, n-C16:0) [periplasm] → 1,2-Diacyl-sn-glycerol (dihexadecanoyl, n-C16:0) [cytosol]. 1,2 diacylglycerol transport via flipping (periplasm to cytoplasm, n-C16:0), no gene assigned.
- Acetaldehyde [periplasm] ⇌ Acetaldehyde [cytosol]. Acetaldehyde reversible transport (periplasm), spontaneous (no gene).
- Adenine [periplasm] + H+ [periplasm] → Adenine [cytosol] + H+ [cytosol]. Adenine transport via proton symport (reversible) (periplasm), encoded by CLOINNGCF_002814255_20425.
- 2-Aminoethylphosphonate [periplasm] + ATP [cytosol] + H2O [cytosol] → 2-Aminoethylphosphonate [cytosol] + ADP [cytosol] + H+ [cytosol] + Phosphate [cytosol]. AEP transport via ABC system periplasm, encoded by CLOINNGCF_002814255_21025 or (CLOINNGCF_002814255_00745 and CLOINNGCF_002814255_00750 and CLOINNGCF_002814255_18490).
- (2R,4S)-2-methyl-2,3,3,4-tetrahydroxytetrahydrofuran [cytosol] → (2R,4S)-2-methyl-2,3,3,4-tetrahydroxytetrahydrofuran [periplasm]. Quorum signal AI-2 exporter, encoded by CLOINNGCF_002814255_00645.
- D-Alanyl-D-alanine [periplasm] + ATP [cytosol] + H2O [cytosol] → ADP [cytosol] + D-Alanyl-D-alanine [cytosol] + H+ [cytosol] + Phosphate [cytosol]. D-alanyl-D-alanine (DalaDala) transport via ABC system (periplasm), encoded by CLOINNGCF_002814255_19905 or CLOINNGCF_002814255_19910 or (CLOINNGCF_002814255_19905 and CLOINNGCF_002814255_19910).
- Agmatine [cytosol] + L-Arginine [periplasm] ⇌ Agmatine [periplasm] + L-Arginine [cytosol]. Arginine/agmatine antiport (periplasm), no gene assigned.
- L-Aspartate [periplasm] + ATP [cytosol] + H2O [cytosol] → ADP [cytosol] + L-Aspartate [cytosol] + H+ [cytosol] + Phosphate [cytosol]. L-aspartate transport via ABC system (periplasm) (EC 3.6.3.21), encoded by CLOINNGCF_002814255_11575.
- L-Aspartate [periplasm] + Succinate [cytosol] ⇌ L-Aspartate [cytosol] + Succinate [periplasm]. Succinate:aspartate antiporter (periplasm), encoded by CLOINNGCF_002814255_12155.
- Fumarate [periplasm] + Succinate [cytosol] ⇌ Fumarate [cytosol] + Succinate [periplasm]. Succinate:fumarate antiporter (periplasm), encoded by CLOINNGCF_002814255_12155.
- L-Malate [periplasm] + Succinate [cytosol] ⇌ L-Malate [cytosol] + Succinate [periplasm]. Succinate:malate antiporter (periplasm), encoded by CLOINNGCF_002814255_12155.
- ATP [cytosol] + Calcium [periplasm] + H2O [cytosol] → ADP [cytosol] + Calcium [cytosol] + H+ [cytosol] + Phosphate [cytosol]. Calcium transport via ABC system (periplasm) (EC 3.6.3.8), encoded by CLOINNGCF_002814255_01270.
- Cellobiose [extracellular space] + Phosphoenolpyruvate [cytosol] → 6-Phospho-beta-D-glucosyl-(1,4)-D-glucose [cytosol] + Pyruvate [cytosol]. Cellobiose transport via PEPPyr PTS, encoded by CLOINNGCF_002814255_09250 or (CLOINNGCF_002814255_09700 and CLOINNGCF_002814255_09710) or (CLOINNGCF_002814255_12320 and CLOINNGCF_002814255_19935) or (CLOINNGCF_002814255_09300 and CLOINNGCF_002814255_12320 and CLOINNGCF_002814255_19935) or (CLOINNGCF_002814255_09300 and CLOINNGCF_002814255_09305 and CLOINNGCF_002814255_12320 and CLOINNGCF_002814255_19935) or (CLOINNGCF_002814255_11635 and CLOINNGCF_002814255_12320 and CLOINNGCF_002814255_19935 and CLOINNGCF_002814255_21045) or (CLOINNGCF_002814255_09300 and CLOINNGCF_002814255_09700 and CLOINNGCF_002814255_12320 and CLOINNGCF_002814255_14410 and CLOINNGCF_002814255_19935).
- CO2 [periplasm] ⇌ CO2 [cytosol]. CO2 transporter via diffusion (periplasm), spontaneous (no gene).
- Carbon monoxide [periplasm] ⇌ Carbon monoxide [cytosol]. Co transport via diffusion (periplasm to cytosol), spontaneous (no gene).
- D-Alanine [periplasm] + ATP [cytosol] + H2O [cytosol] → ADP [cytosol] + D-Alanine [cytosol] + H+ [cytosol] + Phosphate [cytosol]. D-alanine transport via ABC peptide transporter, encoded by CLOINNGCF_002814255_17840.
- Ethanol [periplasm] ⇌ Ethanol [cytosol]. Ethanol reversible transport via diffusion (periplasm), spontaneous (no gene).
- Flavin adenine dinucleotide oxidized [cytosol] → Flavin adenine dinucleotide oxidized [periplasm]. FAD transporter, periplasm, encoded by CLOINNGCF_002814255_20055.
- Formaldehyde [periplasm] ⇌ Formaldehyde [cytosol]. Formaldehyde transport via diffusion (periplasm), spontaneous (no gene).
- Fe2+ [periplasm] + GTP [cytosol] + H2O [cytosol] → Fe2+ [cytosol] + GDP [cytosol] + H+ [cytosol] + Phosphate [cytosol]. Iron (II) transport via ABC system (GTP) (periplasm), encoded by CLOINNGCF_002814255_04305 or CLOINNGCF_002814255_15975.
- Iron (Fe3+) [periplasm] + GTP [cytosol] + H2O [cytosol] → Iron (Fe3+) [cytosol] + GDP [cytosol] + H+ [cytosol] + Phosphate [cytosol]. Iron (III) transport via ABC system (GTP) (periplasm), encoded by CLOINNGCF_002814255_04305.
- FMN C17H19N4O9P [cytosol] → FMN C17H19N4O9P [periplasm]. FMN transporter, periplasm, encoded by CLOINNGCF_002814255_20055.
- D-Fructose [periplasm] + Phosphoenolpyruvate [cytosol] → D-Fructose 6-phosphate [cytosol] + Pyruvate [cytosol]. Fructose transport via PEP:Pyr PTS (f6p generating) (periplasm), encoded by (CLOINNGCF_002814255_12500 and CLOINNGCF_002814255_15585) or (CLOINNGCF_002814255_12500 and CLOINNGCF_002814255_18760) or (CLOINNGCF_002814255_13465 and CLOINNGCF_002814255_18760).
- D-Fructose [periplasm] + Phosphoenolpyruvate [cytosol] → D-Fructose 1-phosphate [cytosol] + Pyruvate [cytosol]. D-fructose transport via PEP:Pyr PTS (periplasm), encoded by CLOINNGCF_002814255_17940.
- Fumarate [periplasm] + 3 H+ [periplasm] → Fumarate [cytosol] + 3 H+ [cytosol]. Fumarate transport via proton symport (3 H) (periplasm), encoded by CLOINNGCF_002814255_12155.
- ATP [cytosol] + D-Galactose [periplasm] + H2O [cytosol] → ADP [cytosol] + D-Galactose [cytosol] + H+ [cytosol] + Phosphate [cytosol]. D-galactose transport via ABC system (periplasm) (EC 3.6.3.17), encoded by CLOINNGCF_002814255_03470 or CLOINNGCF_002814255_03475 or (CLOINNGCF_002814255_03470 and CLOINNGCF_002814255_03475) or (CLOINNGCF_002814255_03475 and CLOINNGCF_002814255_07735).
- ATP [cytosol] + D-Glucose [periplasm] + H2O [cytosol] → ADP [cytosol] + D-Glucose [cytosol] + H+ [cytosol] + Phosphate [cytosol]. D-glucose transport via ABC system (periplasm) (EC 3.6.3.17), encoded by CLOINNGCF_002814255_00750 or CLOINNGCF_002814255_03470 or (CLOINNGCF_002814255_03470 and CLOINNGCF_002814255_03475) or (CLOINNGCF_002814255_03475 and CLOINNGCF_002814255_07735).
- D-Glucose [periplasm] + Phosphoenolpyruvate [cytosol] → D-Glucose 6-phosphate [cytosol] + Pyruvate [cytosol]. D-glucose transport via PEP:Pyr PTS (periplasm), encoded by CLOINNGCF_002814255_09240 or (CLOINNGCF_002814255_12500 and CLOINNGCF_002814255_15585) or (CLOINNGCF_002814255_12500 and CLOINNGCF_002814255_18760) or (CLOINNGCF_002814255_13465 and CLOINNGCF_002814255_18760).
- Glycerol [cytosol] ⇌ Glycerol [periplasm]. Glycerol transport via channel (periplasm), spontaneous (no gene).
- Guanine [periplasm] + H+ [periplasm] → Guanine [cytosol] + H+ [cytosol]. Guanine transport in via proton symport (periplasm), encoded by CLOINNGCF_002814255_11830.
- H2O [periplasm] ⇌ H2O [cytosol]. H2O transport via diffusion (periplasm), spontaneous (no gene).
- Hydrogen [periplasm] ⇌ Hydrogen [cytosol]. Hydrogen transport diffusion (periplasm), spontaneous (no gene).
- ATP [cytosol] + H2O [cytosol] + Potassium [periplasm] → ADP [cytosol] + H+ [periplasm] + Potassium [cytosol] + Phosphate [cytosol]. H+/K+ gastric/non-gastric P-ATPase and ABC ATPase (periplasm) (EC 3.6.3.10, 3.6.3.12), encoded by CLOINNGCF_002814255_01655 and CLOINNGCF_002814255_01660.
- H+ [periplasm] + Hypoxanthine [periplasm] → H+ [cytosol] + Hypoxanthine [cytosol]. Hypoxanthine transport in via proton symport (periplasm), encoded by CLOINNGCF_002814255_11830.
- 2(alpha-D-Mannosyl)-D-glycerate [periplasm] + Phosphoenolpyruvate [cytosol] → 2(alpha-D-Mannosyl-6-phosphate)-D-glycerate [cytosol] + Pyruvate [cytosol]. 2-O-alpha-mannosyl-D-glycerate transport via PEP:Pyr PTS (periplasm), encoded by CLOINNGCF_002814255_17930.
- Methanol [periplasm] ⇌ Methanol [cytosol]. Methanol reversible transport via diffusion (periplasm), spontaneous (no gene).
- H+ [periplasm] + Magnesium [periplasm] → H+ [cytosol] + Magnesium [cytosol]. Magnesium transport in via proton symport (periplasm), encoded by CLOINNGCF_002814255_01720.
- Manganese [cytosol] → Manganese [periplasm]. Manganese transport in via permease (no H+), encoded by CLOINNGCF_002814255_14135.
- D-Mannitol [periplasm] + Phosphoenolpyruvate [cytosol] → D-Mannitol 1-phosphate [cytosol] + Pyruvate [cytosol]. Mannitol transport via PEP:Pyr PTS (periplasm), encoded by CLOINNGCF_002814255_09350 or (CLOINNGCF_002814255_14040 and CLOINNGCF_002814255_19660) or (CLOINNGCF_002814255_17155 and CLOINNGCF_002814255_17160).
- ATP [cytosol] + H2O [cytosol] + 1,2-dihexadecanoyl-sn-glycerol 3-phosphate [cytosol] → ADP [cytosol] + H+ [cytosol] + 1,2-dihexadecanoyl-sn-glycerol 3-phosphate [periplasm] + Phosphate [cytosol]. Phosphatidate transport via ABC system (n-C16:0, periplasm), encoded by CLOINNGCF_002814255_02790 or CLOINNGCF_002814255_14920 or CLOINNGCF_002814255_16955.
- ATP [cytosol] + H2O [cytosol] + Phosphatidylglycerol (dihexadecanoyl, n-C16:0) [cytosol] → ADP [cytosol] + H+ [cytosol] + Phosphatidylglycerol (dihexadecanoyl, n-C16:0) [periplasm] + Phosphate [cytosol]. Phosphatidylglycerol transport via ABC system (n-C16:0, periplasm), encoded by CLOINNGCF_002814255_02790 or CLOINNGCF_002814255_14920 or CLOINNGCF_002814255_16955.
- ATP [cytosol] + H2O [cytosol] + Phosphatidylglycerophosphate (dihexadecanoyl, n-C16:0) [cytosol] → ADP [cytosol] + H+ [cytosol] + Phosphatidylglycerophosphate (dihexadecanoyl, n-C16:0) [periplasm] + Phosphate [cytosol]. Phosphatidylglycerophosphate transport via ABC system (n-C16:0, periplasm), encoded by CLOINNGCF_002814255_02790 or CLOINNGCF_002814255_14920 or CLOINNGCF_002814255_16955.
- ATP [cytosol] + H2O [cytosol] + L-Prolinylglycine [periplasm] → ADP [cytosol] + H+ [cytosol] + Phosphate [cytosol] + L-Prolinylglycine [cytosol]. L-Prolinylglycine (Pro-Gly) transport via ABC system (periplasm), encoded by CLOINNGCF_002814255_19905 or CLOINNGCF_002814255_19910 or (CLOINNGCF_002814255_19905 and CLOINNGCF_002814255_19910).
- ATP [cytosol] + H2O [cytosol] + Putrescine [periplasm] → ADP [cytosol] + H+ [cytosol] + Phosphate [cytosol] + Putrescine [cytosol]. Putrescine transport via ABC system (periplasm) (EC 3.6.3.31), encoded by CLOINNGCF_002814255_00750.
- 3 hydroxydecanoic acid [periplasm] ⇌ 3 hydroxydecanoic acid [cytosol]. R 3 Hydroxy acid transport diffusion C100   periplasm, no gene assigned.
- 3 Hydroxy 4Z decenic acid [periplasm] ⇌ 3 Hydroxy 4Z decenic acid [cytosol]. R 3 Hydroxy acid transport diffusion C101   periplasm, no gene assigned.
- ATP [cytosol] + Chromate [periplasm] + H2O [cytosol] → ADP [cytosol] + Chromate [cytosol] + H+ [cytosol] + Phosphate [cytosol]. Chromate transport via ABC system (periplasm), encoded by CLOINNGCF_002814255_13945 or CLOINNGCF_002814255_18485.
- Chromate [cytosol] + H+ [periplasm] → Chromate [periplasm] + H+ [cytosol]. Chromate transport out via proton antiport (cytoplasm to periplasm), encoded by CLOINNGCF_002814255_06035.
- ATP [cytosol] + L-Cysteine [cytosol] + H2O [cytosol] → ADP [cytosol] + L-Cysteine [periplasm] + H+ [cytosol] + Phosphate [cytosol]. L-cysteine export via ABC system (cytoplasm to periplasm) (EC 3.6.3.21), encoded by CLOINNGCF_002814255_15630.
- ATP [cytosol] + L-Cysteine [periplasm] + H2O [cytosol] → ADP [cytosol] + L-Cysteine [cytosol] + H+ [cytosol] + Phosphate [cytosol]. L-cysteine uptake via ABC system (periplasm) (EC 3.6.3.21), encoded by CLOINNGCF_002814255_01100 or CLOINNGCF_002814255_11455.
- L-Cysteine [cytosol] → L-Cysteine [periplasm]. L-cysteine export via facilitated transport, encoded by CLOINNGCF_002814255_05170 or CLOINNGCF_002814255_13205.
- ATP [cytosol] + Reduced glutathione [cytosol] + H2O [cytosol] → ADP [cytosol] + Reduced glutathione [periplasm] + H+ [cytosol] + Phosphate [cytosol]. Glutathione export via ABC system (cytoplasm to periplasm), encoded by CLOINNGCF_002814255_01785 or CLOINNGCF_002814255_15630.
- ATP [cytosol] + Reduced glutathione [periplasm] + H2O [cytosol] → ADP [cytosol] + Reduced glutathione [cytosol] + H+ [cytosol] + Phosphate [cytosol]. Reduced glutathione via ABC system (periplasm), encoded by CLOINNGCF_002814255_19910.
- ATP [cytosol] + H2O [cytosol] + L-Valine [periplasm] → ADP [cytosol] + H+ [cytosol] + Phosphate [cytosol] + L-Valine [cytosol]. L-valine transport via ABC system (periplasm), encoded by CLOINNGCF_002814255_17835 or CLOINNGCF_002814255_17840 or (CLOINNGCF_002814255_17825 and CLOINNGCF_002814255_17835) or (CLOINNGCF_002814255_17835 and CLOINNGCF_002814255_17840) or (CLOINNGCF_002814255_17825 and CLOINNGCF_002814255_17835 and CLOINNGCF_002814255_17840).
- H+ [periplasm] + L-Valine [cytosol] → H+ [cytosol] + L-Valine [periplasm]. L-valine transport out via proton antiport (periplasm), encoded by CLOINNGCF_002814255_19585.
- H+ [periplasm] + L-Valine [periplasm] → H+ [cytosol] + L-Valine [cytosol]. L-valine reversible transport via proton symport (periplasm), encoded by CLOINNGCF_002814255_19585.

Genes: CLOINNGCF_002814255_20425, CLOINNGCF_002814255_21025, CLOINNGCF_002814255_00745, CLOINNGCF_002814255_00750, CLOINNGCF_002814255_18490, CLOINNGCF_002814255_00645, CLOINNGCF_002814255_19905, CLOINNGCF_002814255_19910, CLOINNGCF_002814255_11575, CLOINNGCF_002814255_01270, CLOINNGCF_002814255_09250, CLOINNGCF_002814255_09700, CLOINNGCF_002814255_09710, CLOINNGCF_002814255_12320, CLOINNGCF_002814255_19935, CLOINNGCF_002814255_09300, CLOINNGCF_002814255_09305, CLOINNGCF_002814255_11635, CLOINNGCF_002814255_21045, CLOINNGCF_002814255_14410, CLOINNGCF_002814255_13945, CLOINNGCF_002814255_18485, CLOINNGCF_002814255_06035, CLOINNGCF_002814255_15630, CLOINNGCF_002814255_01100, CLOINNGCF_002814255_11455, CLOINNGCF_002814255_05170, CLOINNGCF_002814255_13205, CLOINNGCF_002814255_17840, CLOINNGCF_002814255_20055, CLOINNGCF_002814255_04305, CLOINNGCF_002814255_15975, CLOINNGCF_002814255_12500, CLOINNGCF_002814255_15585, CLOINNGCF_002814255_18760, CLOINNGCF_002814255_13465, CLOINNGCF_002814255_17940, CLOINNGCF_002814255_12155, CLOINNGCF_002814255_03470, CLOINNGCF_002814255_03475, CLOINNGCF_002814255_07735, CLOINNGCF_002814255_09240, CLOINNGCF_002814255_01785, CLOINNGCF_002814255_11830, CLOINNGCF_002814255_01655, CLOINNGCF_002814255_01660, CLOINNGCF_002814255_17930, CLOINNGCF_002814255_01720, CLOINNGCF_002814255_14135, CLOINNGCF_002814255_09350, CLOINNGCF_002814255_14040, CLOINNGCF_002814255_19660, CLOINNGCF_002814255_17155, CLOINNGCF_002814255_17160, CLOINNGCF_002814255_02790, CLOINNGCF_002814255_14920, CLOINNGCF_002814255_16955, CLOINNGCF_002814255_17835, CLOINNGCF_002814255_17825, CLOINNGCF_002814255_19585